# Pyrimidine metabolism - Listeria monocytogenes SLCC7179 (serotype 3a)
KEGG pathway lmos00240
Organism: Listeria monocytogenes SLCC7179 (serotype 3a) (Prokaryotes > Bacteria > Bacilli > Listeria)
Genes are placed on KEGG's reference pathway by orthology. The organism may not use every step.
Class: Metabolism > Nucleotide metabolism

[Pyrimidine deoxyribonucleotide biosynthesis, UDP => dTTP (module M00938, complete in this genome)]
Step 1: UDP => dUDP. dUDP + Thioredoxin disulfide + H2O <=> Thioredoxin + UDP (R02018, EC 1.17.4.1). Catalysed by ribonucleoside-diphosphate reductase alpha chain: nrdA (LMOSLCC7179_2132); ribonucleoside-diphosphate reductase beta chain: nrdB (LMOSLCC7179_2131).
Step 2: dUDP <=> dUTP. ATP + dUDP <=> ADP + dUTP (R02331, EC 2.7.4.6). Catalysed by nucleoside-diphosphate kinase: LMOSLCC7179_1901.
Step 3: dUTP => dUMP. dUTP + H2O <=> dUMP + Diphosphate (R02100, EC 3.6.1.23). Catalysed by dUTP diphosphatase: LMOSLCC7179_1665.
Step 4: dUMP => dTMP. dUMP + 5,10-Methylenetetrahydrofolate <=> Dihydrofolate + dTMP (R02101, EC 2.1.1.45). Catalysed by thymidylate synthase: thyA (LMOSLCC7179_1847).
Step 5: dTMP => dTDP. ATP + dTMP <=> ADP + dTDP (R02094, EC 2.7.4.9). Catalysed by dTMP kinase: tmk (LMOSLCC7179_2665).
Step 6: dTDP <=> dTTP. ATP + dTDP <=> ADP + dTTP (R02093, EC 2.7.4.6). Catalysed by nucleoside-diphosphate kinase: LMOSLCC7179_1901.

[Pyrimidine ribonucleotide biosynthesis, UMP => UDP/UTP,CDP/CTP (module M00052, complete in this genome)]
Step 1: UMP <=> UDP. ATP + UMP <=> ADP + UDP (R00158, EC 2.7.4.22). Catalysed by uridylate kinase: pyrH (LMOSLCC7179_1283).
Step 2: UDP <=> UTP. ATP + UDP <=> ADP + UTP (R00156, EC 2.7.4.6). Catalysed by nucleoside-diphosphate kinase: LMOSLCC7179_1901.
Step 3: UTP => CTP. ATP + UTP + Ammonia <=> ADP + Orthophosphate + CTP (R00571, EC 6.3.4.2). Catalysed by CTP synthase: pyrG (LMOSLCC7179_2471). Alternatively: ATP + UTP + L-Glutamine + H2O <=> ADP + Orthophosphate + CTP + L-Glutamate (R00573, EC 6.3.4.2). Catalysed by CTP synthase: pyrG.
Step 4: CTP <=> CDP. ATP + CDP <=> ADP + CTP (R00570, EC 2.7.4.6). Catalysed by nucleoside-diphosphate kinase: LMOSLCC7179_1901.

[Deoxyribonucleotide biosynthesis, ADP/GDP/CDP/UDP => dATP/dGTP/dCTP/dUTP (module M00053, complete in this genome)]
Step 1: ADP => dADP. dADP + Thioredoxin disulfide + H2O <=> Thioredoxin + ADP (R02017, EC 1.17.4.1). Catalysed by ribonucleoside-diphosphate reductase alpha chain: nrdA; ribonucleoside-diphosphate reductase beta chain: nrdB.
Step 2: dADP => dATP. ATP + dADP <=> ADP + dATP (R01137, EC 2.7.4.6). Catalysed by nucleoside-diphosphate kinase: LMOSLCC7179_1901.
Step 3: New starting compound: GDP => dGDP. dGDP + Thioredoxin disulfide + H2O <=> GDP + Thioredoxin (R02019, EC 1.17.4.1). Catalysed by ribonucleoside-diphosphate reductase alpha chain: nrdA; ribonucleoside-diphosphate reductase beta chain: nrdB.
Step 4: dGDP => dGTP. ATP + dGDP <=> ADP + dGTP (R01857, EC 2.7.4.6). Catalysed by nucleoside-diphosphate kinase: LMOSLCC7179_1901.
Step 5: New starting compound: CDP => dCDP. dCDP + Thioredoxin disulfide + H2O <=> Thioredoxin + CDP (R02024, EC 1.17.4.1). Catalysed by ribonucleoside-diphosphate reductase alpha chain: nrdA; ribonucleoside-diphosphate reductase beta chain: nrdB.
Step 6: dCDP <=> dCTP. ATP + dCDP <=> ADP + dCTP (R02326, EC 2.7.4.6). Catalysed by nucleoside-diphosphate kinase: LMOSLCC7179_1901.
Step 7: New starting compound: UDP => dUDP. Reaction R02018 (nrdA, nrdB), as in step 1 of module M00938.
Step 8: dUDP <=> dUTP. Reaction R02331 (LMOSLCC7179_1901), as in step 2 of module M00938.

[De novo pyrimidine biosynthesis, glutamine (+ PRPP) => UMP (module M00051, partly present)]
Step 1: L-Glutamine => Carbamoyl phosphate. 2 ATP + L-Glutamine + HCO3- + H2O <=> 2 ADP + Orthophosphate + L-Glutamate + Carbamoyl phosphate (R00575, EC 6.3.5.5). Catalysed by carbamoyl-phosphate synthase large subunit: carB (LMOSLCC7179_1808); carbamoyl-phosphate synthase small subunit: carA (LMOSLCC7179_1809).
Step 2: Carbamoyl phosphate => N-Carbamoyl-L-aspartate. Carbamoyl phosphate + L-Aspartate <=> Orthophosphate + N-Carbamoyl-L-aspartate (R01397, EC 2.1.3.2). Catalysed by aspartate carbamoyltransferase catalytic subunit: pyrB (LMOSLCC7179_1811).
Step 3: N-Carbamoyl-L-aspartate <=> (S)-Dihydroorotate. (S)-Dihydroorotate + H2O <=> N-Carbamoyl-L-aspartate (R01993, EC 3.5.2.3). Catalysed by dihydroorotase: pyrC (LMOSLCC7179_1810).
Step 4: (S)-Dihydroorotate <=> Orotate. (S)-Dihydroorotate + NAD+ <=> Orotate + H+ + NADH (R01869, EC 1.3.1.14). Catalysed by dihydroorotate dehydrogenase electron transfer subunit: pyrDII (LMOSLCC7179_1807); dihydroorotate dehydrogenase (NAD+) catalytic subunit: pyrD (LMOSLCC7179_1806).
Step 5: Orotate + 5-Phospho-alpha-D-ribose 1-diphosphate <=> Orotidine 5'-phosphate. Orotidine 5'-phosphate + Diphosphate <=> Orotate + 5-Phospho-alpha-D-ribose 1-diphosphate (R01870, EC 2.4.2.10). Catalysed by orotate phosphoribosyltransferase: pyrE (LMOSLCC7179_1804).
Step 6: Orotidine 5'-phosphate => UMP. Orotidine 5'-phosphate <=> UMP + CO2 (R00965, EC 4.1.1.23). Catalysed by orotidine-5'-phosphate decarboxylase: pyrF (LMOSLCC7179_1805).

[Further reactions]
- 3-Ureidopropionate => beta-Alanine. 3-Ureidopropionate + H2O <=> beta-Alanine + CO2 + Ammonia (R00905, EC 3.5.1.6). Catalysed by beta-ureidopropionase / N-carbamoyl-L-amino-acid hydrolase: argE (LMOSLCC7179_0512).
- (R)-3-Ureidoisobutyrate => (R)-3-Amino-2-methylpropanoate. (R)-3-Ureidoisobutyrate + H2O <=> (R)-3-Amino-2-methylpropanoate + CO2 + Ammonia (R04666, EC 3.5.1.6). Catalysed by beta-ureidopropionase / N-carbamoyl-L-amino-acid hydrolase: argE.
- Uracil => UMP. UMP + Diphosphate <=> Uracil + 5-Phospho-alpha-D-ribose 1-diphosphate (R00966, EC 2.4.2.9). Catalysed by uracil phosphoribosyltransferase: upp (LMOSLCC7179_2450); pyrimidine operon attenuation protein / uracil phosphoribosyltransferase: pyrR (LMOSLCC7179_1813).
- UMP => Uridine. UMP + H2O <=> Uridine + Orthophosphate (R00963, EC 3.1.3.5). Catalysed by 5'-nucleotidase: LMOSLCC7179_0297, LMOSLCC7179_0128.
- Uridine => UMP. ATP + Uridine <=> ADP + UMP (R00964, EC 2.7.1.48). Catalysed by uridine kinase: udk (LMOSLCC7179_1470).
- Uracil <=> Pseudouridine 5'-phosphate. Uracil + D-Ribose 5-phosphate <=> Pseudouridine 5'-phosphate + H2O (R01055, EC 4.2.1.70). Catalysed by pseudouridylate synthase: LMOSLCC7179_2254.
- Uridine => UMP. UTP + Uridine <=> UDP + UMP (R00967). Catalysed by uridine kinase: udk.
- Uridine => UMP. GTP + Uridine <=> GDP + UMP (R00968, EC 2.7.1.48). Catalysed by uridine kinase: udk.
- Uridine => UMP. ITP + Uridine <=> IDP + UMP (R00970). Catalysed by uridine kinase: udk.
- Uridine <=> Uracil. Uridine + Orthophosphate <=> Uracil + alpha-D-Ribose 1-phosphate (R01876, EC 2.4.2.2). Catalysed by pyrimidine-nucleoside phosphorylase: pyn (LMOSLCC7179_1965).
- Uridine => UMP. dGTP + Uridine <=> dGDP + UMP (R01880). Catalysed by uridine kinase: udk.
- Uridine => UMP. dTTP + Uridine <=> dTDP + UMP (R02097). Catalysed by uridine kinase: udk.
- Uridine => UMP. dCTP + Uridine <=> dCDP + UMP (R02327). Catalysed by uridine kinase: udk.
- Uridine => UMP. dUTP + Uridine <=> dUDP + UMP (R02332). Catalysed by uridine kinase: udk.
- dUMP => dUDP. ATP + dUMP <=> ADP + dUDP (R02098, EC 2.7.4.9). Catalysed by dTMP kinase: tmk.
- dUMP => Deoxyuridine. dUMP + H2O <=> Deoxyuridine + Orthophosphate (R02102, EC 3.1.3.5). Catalysed by 5'-nucleotidase: LMOSLCC7179_0297, LMOSLCC7179_0128.
- Deoxyuridine => dUMP. ATP + Deoxyuridine <=> ADP + dUMP (R02099, EC 2.7.1.21). Catalysed by thymidine kinase: tdk (LMOSLCC7179_2456).
- Deoxyuridine <=> Uracil. Deoxyuridine + Orthophosphate <=> Uracil + 2-Deoxy-D-ribose 1-phosphate (R02484, EC 2.4.2.2). Catalysed by pyrimidine-nucleoside phosphorylase: pyn.
- dTMP => Thymidine. dTMP + H2O <=> Thymidine + Orthophosphate (R01569, EC 3.1.3.5). Catalysed by 5'-nucleotidase: LMOSLCC7179_0297, LMOSLCC7179_0128.
- Thymidine => dTMP. ATP + Thymidine <=> ADP + dTMP (R01567, EC 2.7.1.21). Catalysed by thymidine kinase: tdk.
- Thymidine <=> Thymine + 2-Deoxy-D-ribose 1-phosphate. Thymidine + Orthophosphate <=> Thymine + 2-Deoxy-D-ribose 1-phosphate (R01570, EC 2.4.2.2). Catalysed by pyrimidine-nucleoside phosphorylase: pyn.
- UTP => dUTP. UTP + Formate <=> dUTP + CO2 + H2O (R11635, EC 1.1.98.6). Catalysed by ribonucleoside-triphosphate reductase (formate): nrdD (LMOSLCC7179_0271).
- Cytosine <=> Cytidine. Cytidine + Orthophosphate <=> Cytosine + alpha-D-Ribose 1-phosphate (R02296, EC 2.4.2.2). Catalysed by pyrimidine-nucleoside phosphorylase: pyn.
- Cytidine => CMP. ATP + Cytidine <=> ADP + CMP (R00513, EC 2.7.1.48). Catalysed by uridine kinase: udk.
- CMP => Cytidine. CMP + H2O <=> Cytidine + Orthophosphate (R00511, EC 3.1.3.5). Catalysed by 5'-nucleotidase: LMOSLCC7179_0297, LMOSLCC7179_0128.
- Cytidine => CMP. UTP + Cytidine <=> UDP + CMP (R00516). Catalysed by uridine kinase: udk.
- CMP <=> CDP. ATP + CMP <=> ADP + CDP (R00512, EC 2.7.4.25). Catalysed by CMP/dCMP kinase: cmk (LMOSLCC7179_1912).
- dCMP => dUMP. dCMP + H2O <=> dUMP + Ammonia (R01663, EC 3.5.4.12). Catalysed by dCMP deaminase: comEB (LMOSLCC7179_1456).
- dCMP => Deoxycytidine. dCMP + H2O <=> Deoxycytidine + Orthophosphate (R01664, EC 3.1.3.5). Catalysed by 5'-nucleotidase: LMOSLCC7179_0297, LMOSLCC7179_0128.
- dCMP <=> dCDP. ATP + dCMP <=> ADP + dCDP (R01665, EC 2.7.4.25). Catalysed by CMP/dCMP kinase: cmk.
- 2'-Deoxy-5-hydroxymethylcytidine-5'-diphosphate => 2'-Deoxy-5-hydroxymethylcytidine-5'-triphosphate. 2'-Deoxy-5-hydroxymethylcytidine-5'-diphosphate + ATP <=> 2'-Deoxy-5-hydroxymethylcytidine-5'-triphosphate + ADP (R00139, EC 2.7.4.6). Catalysed by nucleoside-diphosphate kinase: LMOSLCC7179_1901.
- Deoxycytidine => Deoxyuridine. Deoxycytidine + H2O <=> Deoxyuridine + Ammonia (R02485, EC 3.5.4.5). Catalysed by cytidine deaminase: cdd (LMOSLCC7179_1435).
- Cytidine => CMP. GTP + Cytidine <=> GDP + CMP (R00517, EC 2.7.1.48). Catalysed by uridine kinase: udk.
- Cytidine => CMP. dATP + Cytidine <=> dADP + CMP (R01548). Catalysed by uridine kinase: udk.
- Cytidine => Uridine. Cytidine + H2O <=> Uridine + Ammonia (R01878, EC 3.5.4.5). Catalysed by cytidine deaminase: cdd.
- Cytidine => CMP. dGTP + Cytidine <=> dGDP + CMP (R02091). Catalysed by uridine kinase: udk.
- Cytidine => CMP. dCTP + Cytidine <=> dCDP + CMP (R02371). Catalysed by uridine kinase: udk.
- Cytidine => CMP. dUTP + Cytidine <=> dUDP + CMP (R02372). Catalysed by uridine kinase: udk.
- CTP => dCTP. CTP + Formate <=> dCTP + CO2 + H2O (R11636, EC 1.1.98.6). Catalysed by ribonucleoside-triphosphate reductase (formate): nrdD.
- 2',3'-Cyclic UMP => 3'-UMP. 2',3'-Cyclic UMP + H2O <=> 3'-UMP (R03538, EC 3.1.4.16). Catalysed by 2',3'-cyclic-nucleotide 2'-phosphodiesterase: LMOSLCC7179_1373.
- 2',3'-Cyclic CMP => 3'-CMP. 2',3'-Cyclic CMP + H2O <=> 3'-CMP (R03929, EC 3.1.4.16). Catalysed by 2',3'-cyclic-nucleotide 2'-phosphodiesterase: LMOSLCC7179_1373.

[Compounds on the reference map, across all species]
UDP; DNA; RNA; CMP; CTP; L-Glutamine; UTP; Urea; beta-Alanine; UMP; Uracil; CDP; 5-Phospho-alpha-D-ribose 1-diphosphate; Carbamoyl phosphate; Thymine; Thymidine; 3-Oxopropanoate; dCMP; Orotate; Uridine; (S)-Dihydroorotate; dTDP; dTMP; dUMP; Cytosine; Malonate; 5,6-Dihydrouracil; N-Carbamoyl-L-aspartate; dCTP; dTTP; dUTP; Cytidine; Deoxyuridine; 2-Deoxy-D-ribose 1-phosphate; dCDP; Barbiturate; Deoxycytidine; 3',5'-Cyclic CMP; 3-Hydroxypropanoate; Orotidine 5'-phosphate; Pseudouridine 5'-phosphate; (R)-3-Amino-2-methylpropanoate; dUDP; 3'-UMP; Carbamate; Pseudouridine; Methylmalonate; 2',3'-Cyclic CMP; 2',3'-Cyclic UMP; 5-Methylcytosine; 3-Ureidopropionate; 5-Hydroxymethyldeoxycytidylate; 5-Methylbarbiturate; 3'-CMP; P1,P4-Bis(5'-uridyl) tetraphosphate; 2'-Deoxy-5-hydroxymethylcytidine-5'-diphosphate; 2'-Deoxy-5-hydroxymethylcytidine-5'-triphosphate; 3-Oxo-3-ureidopropanoate; (Z)-3-Ureidoacrylate peracid; (Z)-3-Peroxyaminoacrylate; Aminoacrylate; Ureidoacrylate; 3-Oxo-3-ureidoisobutyrate; (R)-5,6-Dihydrothymine; (R)-3-Ureidoisobutyrate; 3',5'-Cyclic UMP

[Modules complete in this genome]
- Pyrimidine ribonucleotide biosynthesis, UMP => UDP/UTP,CDP/CTP (M00052)
- Deoxyribonucleotide biosynthesis, ADP/GDP/CDP/UDP => dATP/dGTP/dCTP/dUTP (M00053)
- Pyrimidine deoxyribonucleotide biosynthesis, UDP => dTTP (M00938)

[Related pathways]
- Pentose phosphate pathway; Arginine biosynthesis; Alanine, aspartate and glutamate metabolism; Valine, leucine and isoleucine degradation; beta-Alanine metabolism
